BiGGr 562_28729: Cofactor and Prosthetic Group Biosynthesis
Organism: Escherichia coli (genome 562.28729)
145 reactions and 133 genes.
The model file names no subsystems; reactions are grouped by the subsystem or pathway that their identifiers have in BiGG, VMH, KEGG or MetaCyc, so a group may be only a fragment of its pathway.

- D-ribulose 5-phosphate(2-) → (2S)-2-hydroxy-3-oxobutyl phosphate(2-) + formate + hydron in the cytosol. 3,4-Dihydroxy-2-butanone-4-phosphate synthase (EC 4.1.99.12), encoded by BAIKNLFN_05453.
- 5-amino-6-(5-phospho-D-ribosylamino)uracil(2-) + hydron + NADPH(4-) → 5-amino-6-(5-phosphoribitylamino)uracil(2-) + NADP(3-) in the cytosol. 5-amino-6-(5-phosphoribosylamino)uracil reductase (EC 1.1.1.193), encoded by BAIKNLFN_01902.
- 5-amino-6-(5-phosphoribitylamino)uracil(2-) + H2O → 5-amino-6-(D-ribitylamino)uracil + phosphate in the cytosol. pyrimidine phosphatase (EC 3.1.3.-, 3.1.3.104), encoded by BAIKNLFN_02447 or BAIKNLFN_00634.
- glutathione disulfide(2-) + hydron + NADPH(4-) ⇌ 2 glutathionate(1-) + NADP(3-) in the cytosol. glutathione oxidoreductase (EC 1.8.1.7), encoded by BAIKNLFN_00282.
- formaldehyde + glutathionate(1-) ⇌ S-(hydroxymethyl)glutathione(1-) in the cytosol. formaldehyde glutathione ligase (spontaneous) (EC 4.4.1.22), spontaneous (no gene).
- S-(hydroxymethyl)glutathione(1-) + NAD(1-) ⇌ S-formylglutathionate(1-) + hydron + NADH(2-) in the cytosol. formaldehyde dehydrogenase (EC 1.1.1, 1.1.1.284), encoded by BAIKNLFN_01850.
- S-formylglutathionate(1-) + H2O → formate + glutathionate(1-) + hydron in the cytosol. S-Formylglutathione hydralase (EC 3.1.2.12), encoded by BAIKNLFN_04402 or BAIKNLFN_01849.
- coproporphyrinogen III(4-) + 2 hydron + dioxygen → 2 CO2 + 2 H2O + protoporphyrinogen(2-) in the cytosol. coproporphyrinogen oxidase (O2 required) (EC 1.3.3.3), encoded by BAIKNLFN_04768.
- 1.5 dioxygen + protoporphyrinogen(2-) → 3 H2O + protoporphyrinate in the cytosol. protoporphyrinogen oxidase (aerobic) (EC 1.3.3.4), encoded by BAIKNLFN_00671.
- iron(2+) + protoporphyrinate → 2 hydron + ferroheme b(2-) in the cytosol. Ferrochelatase (EC 4.99.1.1), encoded by BAIKNLFN_01966 or BAIKNLFN_04763 or BAIKNLFN_02698.
- 4 hydron + uroporphyrinogen III(8-) → 4 CO2 + coproporphyrinogen III(4-) in the cytosol. uroporphyrinogen decarboxylase (uroporphyrinogen III) (EC 4.1.1.37), encoded by BAIKNLFN_00877.
- 2 (S)-S-adenosyl-L-methionine + coproporphyrinogen III(4-) → 2 CO2 + 2 5'-deoxyadenosine + 2 L-methionine + protoporphyrinogen(2-) in the cytosol. Oxygen Independent coproporphyrinogen-III oxidase (EC 1.3.98.3, 1.3.99.22), encoded by BAIKNLFN_00688.
- 5'-deoxyadenosine + H2O → 5-deoxy-D-ribose + adenine in the cytosol. 5'-deoxyadenosine nuclosidase, encoded by BAIKNLFN_01618.
- 3 fumarate(2-) + protoporphyrinogen(2-) → protoporphyrinate + 3 succinate(2-) in the cytosol. protoporphyrinogen oxidase (anaerobic) (EC 1.3.3.4), encoded by BAIKNLFN_00671.
- 4-amino-2-methyl-5-diphosphonatooxymethylpyrimidine(3-) + 4-methyl-5-(2-phosphonatooxyethyl)thiazole(2-) + hydron → diphosphate(3-) + thiamine(1+) monophosphate(2-) in the cytosol. thiamine-phosphate diphosphorylase (EC 2.5.1.3), encoded by BAIKNLFN_00873.
- ATP(4-) + hydron + L-serine ⇌ diphosphate(3-) + L-seryl-AMP in the cytosol. (L-seryl)adenylate synthase, encoded by BAIKNLFN_02118.
- 3 2,3-dihydroxybenzoyl 5'-adenylate(1-) + 3 L-seryl-AMP → 6 adenosine 5'-monophosphate(2-) + enterobactin + 9 hydron in the cytosol. enterochelin synthase, encoded by BAIKNLFN_02114.
- N-[(R)-4-phosphonatopantothenoyl]-L-cysteinate(3-) + hydron → CO2 + D-pantetheine 4'-phosphate(2-) in the cytosol. phosphopantothenoylcysteine decarboxylase (EC 4.1.1.36), encoded by BAIKNLFN_00438.
- ATP(4-) + hydron + D-pantetheine 4'-phosphate(2-) → 3'-dephospho-CoA(2-) + diphosphate(3-) in the cytosol. pantetheine-phosphate adenylyltransferase (EC 2.7.7.3), encoded by BAIKNLFN_00433.
- ATP(4-) + 3'-dephospho-CoA(2-) → ADP(3-) + coenzyme A(4-) + hydron in the cytosol. dephospho-CoA kinase (EC 2.7.1.24), encoded by BAIKNLFN_01562.
- ADP(3-) + hydron + thiamine(1+) diphosphate(3-) → adenosine thiamine triphosphate(2-) + phosphate in the cytosol. ThDP adenylyl transferase (EC 2.7.7), no gene assigned.
- ATP(4-) + coenzyme A(4-) + 2-succinatobenzoate → adenosine 5'-monophosphate(2-) + diphosphate(3-) + 4-(2-carboxyphenyl)-4-oxobutanoyl-CoA(5-) in the cytosol. o-succinylbenzoate-CoA ligase (EC 6.2.1.26), encoded by BAIKNLFN_04583.
- hydron + 4-(2-carboxyphenyl)-4-oxobutanoyl-CoA(5-) → 1,4-dihydroxy-2-naphthoyl-CoA(4-) + H2O in the cytosol. 1,4-dihydroxy-2-napthoyl-CoA synthase, encoded by BAIKNLFN_04585.
- 1,4-dihydroxy-2-naphthoyl-CoA(4-) + H2O → coenzyme A(4-) + 1,4-dihydroxy-2-naphthoate + hydron in the cytosol. 1,4-dihydroxy-2-napthoyl-CoA thioesterase, encoded by BAIKNLFN_03731.
- 1,4-dihydroxy-2-naphthoate + hydron + all-trans-octaprenyl diphosphate(3-) → 2-demethylmenaquinol-8 + CO2 + diphosphate(3-) in the cytosol. 1,4-dihydroxy-2-naphthoate octaprenyltransferase (EC 2.5.1.74), encoded by BAIKNLFN_00804.
- 2-demethylmenaquinol-8 + (S)-S-adenosyl-L-methionine → S-adenosyl-L-homocysteine zwitterion + hydron + menaquinol-8 in the cytosol. S-adenosylmethione:2-demthylmenaquinole methyltransferase (menaquinone 8) (EC 2.1.1.163), encoded by BAIKNLFN_00656.
- ATP(4-) + hydron + NMN(-) → NAD(1-) + diphosphate(3-) in the cytosol. nicotinamide-nucleotide adenylyltransferase (EC 2.7.7.1, 2.7.7.18), encoded by BAIKNLFN_01450 or BAIKNLFN_02171.
- ATP(4-) + NAD(1-) → ADP(3-) + hydron + NADP(3-) in the cytosol. NAD kinase (EC 2.7.1.23), encoded by BAIKNLFN_04940.
- 2,3-dihydroxy-2,3-dihydrobenzoate + NAD(1-) ⇌ 2,3-dihydroxybenzoate + hydron + NADH(2-) in the cytosol. 2,3-dihydro-2,3-dihydroxybenzoate dehydrogenase (EC 1.3.1.28), encoded by BAIKNLFN_02128.
- 2,3-dihydroxybenzoate + ATP(4-) + hydron → 2,3-dihydroxybenzoyl 5'-adenylate(1-) + diphosphate(3-) in the cytosol. 2,3-dihydroxybenzoate adenylate synthase (EC 2.7.7.58), encoded by BAIKNLFN_02126.
- glyceraldehyde 3-phosphate(2-) + hydron + pyruvate → CO2 + 1-deoxy-D-xylulose 5-phosphate(2-) in the cytosol. 1-deoxy-D-xylulose 5-phosphate synthase (EC 2.2.1.7), encoded by BAIKNLFN_01908.
- 1-deoxy-D-xylulose 5-phosphate(2-) + hydron + NADPH(4-) → 2-C-methyl-D-erythritol 4-phosphate(2-) + NADP(3-) in the cytosol. 1-deoxy-D-xylulose reductoisomerase (EC 1.1.1.267), encoded by BAIKNLFN_01631.
- 2-C-methyl-D-erythritol 4-phosphate(2-) + CTP(4-) + hydron → 4-CDP-2-C-methyl-D-erythritol(2-) + diphosphate(3-) in the cytosol. 2-C-methyl-D-erythritol 4-phosphate cytidylyltransferase (EC 2.7.7.60), encoded by BAIKNLFN_05116.
- 4-CDP-2-C-methyl-D-erythritol(2-) + ATP(4-) → 4-CDP-2-C-methyl-D-erythritol 2-phosphate(4-) + ADP(3-) + hydron in the cytosol. 4-(cytidine 5'-diphospho)-2-C-methyl-D-erythritol kinase (EC 2.7.1.148), encoded by BAIKNLFN_03077.
- 4-CDP-2-C-methyl-D-erythritol 2-phosphate(4-) → 2-C-methyl-D-erythritol 2,4-cyclic diphosphate(2-) + cytidine 5'-monophosphate(2-) in the cytosol. 2-C-methyl-D-erythritol 2,4-cyclodiphosphate synthase (EC 4.6.1.12), encoded by BAIKNLFN_05115.
- 2 hydron + 5-O-phosphonato-alpha-D-ribofuranosyl diphosphate(5-) + quinolinate(2-) → CO2 + nicotinate D-ribonucleotide(2-) + diphosphate(3-) in the cytosol. nicotinate-nucleotide diphosphorylase (carboxylating) (EC 2.4.2.19), encoded by BAIKNLFN_01567.
- 5,6-dimethylbenzimidazole + nicotinate D-ribonucleotide(2-) → alpha-ribazole 5'-phosphate(2-) + hydron + nicotinate in the cytosol. Nicotinate-nucleotide dimethylbenzimidazole phosphoribosyltransferase (EC 2.4.2.21), encoded by BAIKNLFN_04219.
- alpha-ribazole 5'-phosphate(2-) + H2O → phosphate + alpha-ribazole in the cytosol. alpha-ribazole 5-phosphate phosphatase (EC 3.1.3.73), encoded by BAIKNLFN_02170.
- adenosylcobinamide guanosyl diphosphate(1-) + alpha-ribazole → cobamamide + guanosine 5'-monophosphate(2-) + hydron in the cytosol. Adenosylcobalamin 5'-phosphate synthase (EC 2.7.8.26), encoded by BAIKNLFN_04220.
- ATP(4-) + cob(I)alamin(1-) + hydron ⇌ cobamamide + triphosphate(4-) in the cytosol. cob(I)alamin adenosyltransferase (EC 2.5.1.17), encoded by BAIKNLFN_03221.
- ATP(4-) + cobinamide + hydron ⇌ adenosylcobinamide + triphosphate(4-) in the cytosol. Cobinamide adenyltransferase (EC 2.5.1.17), encoded by BAIKNLFN_03221.
- adenosylcobinamide + ATP(4-) → adenosylcobinamide phosphate(1-) + ADP(3-) + hydron in the cytosol. Adenosyl cobinamide kinase (EC 2.7.1.156), encoded by BAIKNLFN_04221.
- adenosylcobinamide phosphate(1-) + GTP(4-) + hydron → adenosylcobinamide guanosyl diphosphate(1-) + diphosphate(3-) in the cytosol. Adenosyl cobinamide phosphate guanyltransferase (EC 2.7.7.62), encoded by BAIKNLFN_04221.
- 4-hydroxy-3-octaprenylbenzoate + hydron → 2-octaprenylphenol + CO2 in the cytosol. Octaprenyl-hydroxybenzoate decarboxylase (EC 4.1.1.98), encoded by BAIKNLFN_04632 and BAIKNLFN_05108.
- 2-octaprenylphenol + 2 ATP(4-) + 3 H2O + NAD(1-) → 3-(all-trans-octaprenyl)benzene-1,2-diol + 2 ADP(3-) + 3 hydron + NADH(2-) + 2 phosphate in the cytosol. 2-Octaprenylphenol hydroxylase (anaerobic), no gene assigned.
- 3-(all-trans-octaprenyl)benzene-1,2-diol + (S)-S-adenosyl-L-methionine → 2-methoxy-6-(all-trans-octaprenyl)phenol + S-adenosyl-L-homocysteine zwitterion + hydron in the cytosol. 2-octaprenyl-6-hydroxyphenol methylase (EC 2.1.1.222), encoded by BAIKNLFN_04557.
- 2-methoxy-6-(all-trans-octaprenyl)phenol + hydron + NADPH(4-) + dioxygen → 6-methoxy-2-octaprenylhydroquinone + H2O + NADP(3-) in the cytosol. 2-octaprenyl-6-methoxyphenol hydroxylase (NADPH), encoded by BAIKNLFN_05304.
- 6-methoxy-2-octaprenylhydroquinone + (S)-S-adenosyl-L-methionine → 5-methoxy-2-methyl-3-octaprenylhydroquinone + S-adenosyl-L-homocysteine zwitterion + hydron in the cytosol. 2-Octaprenyl-6-methoxy-benzoquinol methylase (EC 2.1.1.201), encoded by BAIKNLFN_00656.
- 5-methoxy-2-methyl-3-octaprenylhydroquinone + 2 ATP(4-) + 3 H2O + NAD(1-) → 3-demethylubiquinol-8 + 2 ADP(3-) + 3 hydron + NADH(2-) + 2 phosphate in the cytosol. 2-Octaprenyl-3-methyl-6-methoxy-1,4-benzoquinol hydroxylase (anaerobic), no gene assigned.
- 3-demethylubiquinol-8 + (S)-S-adenosyl-L-methionine → S-adenosyl-L-homocysteine zwitterion + hydron + ubiquinol-8 in the cytosol. 3-Dimethylubiquinonol 3-methyltransferase (EC 2.1.1.64), encoded by BAIKNLFN_04557.
- (2E)-4-hydroxy-3-methylbut-2-enyl diphosphate(3-) + hydron + NADH(2-) → prenyl diphosphate(3-) + H2O + NAD(1-) in the cytosol. 1-hydroxy-2-methyl-2-(E)-butenyl 4-diphosphate reductase (dmpp) (EC 1.17.1.2), encoded by BAIKNLFN_01488.
- prenyl diphosphate(3-) + isopentenyl diphosphate(3-) → geranyl diphosphate(3-) + diphosphate(3-) in the cytosol. dimethylallyltranstransferase (EC 2.5.1.1), encoded by BAIKNLFN_01909.
- geranyl diphosphate(3-) + isopentenyl diphosphate(3-) → 2-trans,6-trans-farnesyl diphosphate(3-) + diphosphate(3-) in the cytosol. geranyltranstransferase (EC 2.5.1.10), encoded by BAIKNLFN_01909.
- 2-trans,6-trans-farnesyl diphosphate(3-) + 8 isopentenyl diphosphate(3-) → 8 diphosphate(3-) + ditrans,polycis-undecaprenyl diphosphate(3-) in the cytosol. Undecaprenyl diphosphate synthase (EC 2.5.1, 2.5.1.31, 2.5.1.), encoded by BAIKNLFN_01632.
- 2-trans,6-trans-farnesyl diphosphate(3-) + 5 isopentenyl diphosphate(3-) → all-trans-octaprenyl diphosphate(3-) + 5 diphosphate(3-) in the cytosol. Octaprenyl pyrophosphate synthase (EC 2.5.1.90), encoded by BAIKNLFN_05603.
- 4-hydroxybenzoate + all-trans-octaprenyl diphosphate(3-) → 4-hydroxy-3-octaprenylbenzoate + diphosphate(3-) in the cytosol. Hydroxybenzoate octaprenyltransferase (EC 2.5.1.39), encoded by BAIKNLFN_00935.
- isopentenyl diphosphate(3-) ⇌ prenyl diphosphate(3-) in the cytosol. isopentenyl-diphosphate D-isomerase (EC 5.3.3.2), encoded by BAIKNLFN_05286.
- H2O + NAD(1-) → ADP-D-ribose(2-) + hydron + nicotinamide in the cytosol. NAD nucleosidase (EC 3.2.2.5, 3.2.2.6, 3.5.1.-), no gene assigned.
- (2E)-4-hydroxy-3-methylbut-2-enyl diphosphate(3-) + hydron + NADH(2-) → H2O + isopentenyl diphosphate(3-) + NAD(1-) in the cytosol. 1-hydroxy-2-methyl-2-(E)-butenyl 4-diphosphate reductase (ipdp) (EC 1.17.1.2), encoded by BAIKNLFN_01488.
- 1-deoxy-D-xylulose 5-phosphate(2-) + NAD(1-) + 4-(phosphonatooxy)-L-threonine(2-) → CO2 + 2 H2O + hydron + NADH(2-) + pyridoxine 5'-phosphate(2-) + phosphate in the cytosol. Pyridoxine 5'-phosphate synthase, encoded by BAIKNLFN_04892 and BAIKNLFN_01514.
- 2,5-diamino-6-(1-D-ribosylamino)pyrimidin-4(3H)-one 5'-phosphate(2-) + H2O + hydron → 5-amino-6-(5-phospho-D-ribosylamino)uracil(2-) + ammonium in the cytosol. diaminohydroxyphosphoribosylaminopryrimidine deaminase (25drapp) (EC 3.5.4.26), encoded by BAIKNLFN_01902.
- L-aspartate(1-) + hydron → beta-alanine + CO2 in the cytosol. aspartate 1-decarboxylase (EC 4.1.1.11, 4.1.1.15), encoded by BAIKNLFN_01589.
- beta-alanine + ATP(4-) + (R)-pantoate → adenosine 5'-monophosphate(2-) + hydron + (R)-pantothenate + diphosphate(3-) in the cytosol. pantothenate synthase (EC 6.3.2.1), encoded by BAIKNLFN_01591.
- biotinate sulfoxide(1-) + hydron + NADPH(4-) → biotinate + H2O + NADP(3-) in the cytosol. Biotin sulfoxide reductase (EC 1.-.-.-), encoded by BAIKNLFN_00349.
- H2O + NADP(3-) → NAD(1-) + phosphate in the cytosol. NADP phosphatase (EC 3.1.3.-, 3.1.3.1, 3.1.3.2), no gene assigned.
- D-erythrose 4-phosphate(2-) + H2O + NAD(1-) ⇌ 4-O-phosphonato-D-erythronate(3-) + 2 hydron + NADH(2-) in the cytosol. Erythrose 4-phosphate dehydrogenase (EC 1.2.1.72), encoded by BAIKNLFN_05323 or BAIKNLFN_03818 or BAIKNLFN_03504.
- 4-O-phosphonato-D-erythronate(3-) + NAD(1-) ⇌ hydron + NADH(2-) + (R)-3-hydroxy-2-oxo-4-(phosphonatoooxy)butanoate in the cytosol. Erythronate 4-phosphate (4per) dehydrogenase (EC 1.1.1.290), encoded by BAIKNLFN_04641.
- biotinate sulfoxide(1-) + hydron + NADH(2-) → biotinate + H2O + NAD(1-) in the cytosol. Biotin sulfoxide reductase, encoded by BAIKNLFN_00349.
- NAD(1-) + pyridoxine 5'-phosphate(2-) → hydron + NADH(2-) + pyridoxal 5'-phosphate(2-) in the cytosol. pyridoxine 5'-phosphate oxidase (anaerboic, no gene assigned.
- hydron + NADPH(4-) + riboflavin → NADP(3-) + 1,5-dihydroriboflavin in the cytosol. flavin reductase (EC 1.5.1.30, 1.5.1.41), encoded by BAIKNLFN_00665 or (BAIKNLFN_05134 and BAIKNLFN_05133).
- dihydrofolate(2-) + hydron + NADPH(4-) ⇌ NADP(3-) + (6S)-5,6,7,8-tetrahydrofolate(2-) in the cytosol. dihydrofolate reductase (EC 1.5.1.3), encoded by BAIKNLFN_03649 or BAIKNLFN_01508.
- 2-dehydropantoate + hydron + NADPH(4-) → NADP(3-) + (R)-pantoate in the cytosol. 2-dehydropantoate 2-reductase (EC 1.1.1.169), encoded by BAIKNLFN_01913 or BAIKNLFN_00593.
- hydron + NADH(2-) + riboflavin → NAD(1-) + 1,5-dihydroriboflavin in the cytosol. flavin reductase (NAD) (EC 1.5.1.36, 1.5.1.41), encoded by BAIKNLFN_00665.
- 3 hydron + 2 NADPH(4-) + 7-cyano-7-deazaguanine → 2 NADP(3-) + 7-ammoniomethyl-7-deazaguanine in the cytosol. 7-cyano-7-deazaguanine reductase (EC 1.7.1.13), encoded by BAIKNLFN_01186.
- 5,6,7,8-tetrahydropterin-6-carboxylate + hydron → 7-carboxylato-7-deazaguanine + ammonium in the cytosol. 7-deaza-7-carboxyguanine synthase (EC 4.3.99.3), no gene assigned.
- ATP(4-) + 7-carboxylato-7-deazaguanine + ammonium → ADP(3-) + H2O + hydron + phosphate + 7-cyano-7-deazaguanine in the cytosol. 7-cyano-7-carbaguanine synthase (EC 6.3.4.20), encoded by BAIKNLFN_01935.
- 7,8-dihydromonapterin + hydron + NADPH(4-) → NADP(3-) + tetrahydromonapterin in the cytosol. Dihydromonapterin reductase, encoded by BAIKNLFN_03649.
- 2-oxoglutarate(2-) + hydron + isochorismate(2-) → (1R,2S,5S,6S)-2-(3-carboxylatopropanoyl)-5-[(1-carboxylatovinyl)oxy]-6-hydroxycyclohex-3-ene-1-carboxylate + CO2 in the cytosol. 2-succinyl-5-enolpyruvyl-6-hydroxy-3-cyclohexene-1-carboxylate synthase (EC 2.2.1.9), encoded by BAIKNLFN_04587.
- (1R,2S,5S,6S)-2-(3-carboxylatopropanoyl)-5-[(1-carboxylatovinyl)oxy]-6-hydroxycyclohex-3-ene-1-carboxylate → (1R,6R)-2-(3-carboxylatopropanoyl)-6-hydroxycyclohexa-2,4-diene-1-carboxylate + pyruvate in the cytosol. 2-succinyl-6-hydroxy-2,4-cyclohexadiene 1-carboxylate synthase (EC 4.2.99.20), encoded by BAIKNLFN_04586.
- (1R,6R)-2-(3-carboxylatopropanoyl)-6-hydroxycyclohexa-2,4-diene-1-carboxylate → H2O + 2-succinatobenzoate in the cytosol. O-succinylbenzoate-CoA synthase (EC 4.2.1.113), encoded by BAIKNLFN_04584.
- 5-methoxy-2-methyl-3-octaprenylhydroquinone + hydron + NADPH(4-) + dioxygen → 3-demethylubiquinol-8 + H2O + NADP(3-) in the cytosol. 2-Octaprenyl-3-methyl-6-methoxy-1,4-benzoquinol hydroxylase (NADPHl), encoded by BAIKNLFN_02194.
- 2-octaprenylphenol + hydron + NADPH(4-) + dioxygen → 3-(all-trans-octaprenyl)benzene-1,2-diol + H2O + NADP(3-) in the cytosol. 2-Octaprenylphenol hydroxylase (NADPH), encoded by BAIKNLFN_05303.
- L-alanine + pyridoxal 5'-phosphate(2-) → pyridoxamine 5'-phosphate(1-) + pyruvate in the cytosol. alanine transaminase, encoded by BAIKNLFN_02473 or BAIKNLFN_04879.
- H2O + dioxygen + pyridoxamine 5'-phosphate(1-) → hydrogen peroxide + ammonium + pyridoxal 5'-phosphate(2-) in the cytosol. pyridoxamine 5'-phosphate oxidase (EC 1.4.3.5), encoded by BAIKNLFN_03682.
- D-alanine + pyridoxal 5'-phosphate(2-) → pyridoxamine 5'-phosphate(1-) + pyruvate in the cytosol. D-alanine transaminase, encoded by BAIKNLFN_04879 or BAIKNLFN_02473.
- H2O + pyridoxamine 5'-phosphate(1-) → phosphate + pyridoxaminium(1+) in the cytosol. hypothetical enyme (EC 3.1.3.74), no gene assigned.
- H2O + pyridoxal 5'-phosphate(2-) → phosphate + pyridoxal in the cytosol. Pyridoxal 5-phosphate phosphatase (EC 3.1.3.74), encoded by BAIKNLFN_01937 or BAIKNLFN_00649 or BAIKNLFN_02294 or BAIKNLFN_02202.
- L-glutamate(1-) + (R)-3-hydroxy-2-oxo-4-(phosphonatoooxy)butanoate ⇌ 2-oxoglutarate(2-) + 4-(phosphonatooxy)-L-threonine(2-) in the cytosol. O-Phospho-4-hydroxy-L-threonine:2-oxoglutarate aminotransferase (EC 2.6.1.52), encoded by BAIKNLFN_02510.
- ATP(4-) + (R)-pantothenate → (R)-4'-phosphonatopantothenate(3-) + ADP(3-) + hydron in the cytosol. pantothenate kinase (EC 2.7.1.33), encoded by BAIKNLFN_00854.
- H2O + pyridoxine 5'-phosphate(2-) → phosphate + pyridoxine in the cytosol. Pyridoxine 5-phosphate phosphatase (EC 3.1.3.74), encoded by BAIKNLFN_02294.
- ATP(4-) + pyridoxine → ADP(3-) + hydron + pyridoxine 5'-phosphate(2-) in the cytosol. pyridoxine kinase (EC 2.7.1.35), encoded by BAIKNLFN_04751.
- dioxygen + pyridoxine 5'-phosphate(2-) → hydrogen peroxide + pyridoxal 5'-phosphate(2-) in the cytosol. pyridoxine 5'-phosphate oxidase (EC 1.4.3.5), encoded by BAIKNLFN_03682.
- H2O + nicotinamide → nicotinate + ammonium in the cytosol. nicotinamidase (EC 3.5.1.19), encoded by BAIKNLFN_03815.
- ATP(4-) + H2O + nicotinate + 5-O-phosphonato-alpha-D-ribofuranosyl diphosphate(5-) → ADP(3-) + nicotinate D-ribonucleotide(2-) + phosphate + diphosphate(3-) in the cytosol. nicotinic acid mononucleotide pyrophosphorylase (EC 6.3.4.21), encoded by BAIKNLFN_02535.
- ATP(4-) + L-cysteine zwitterion + 1-deoxy-D-xylulose 5-phosphate(2-) + L-tyrosine → p-hydroxybenzyl alcohol + 4-methyl-5-(2-phosphonatooxyethyl)thiazole(2-) + L-alanine + adenosine 5'-monophosphate(2-) + CO2 + H2O + hydron + diphosphate(3-) in the cytosol. thiazole phosphate synthesis, encoded by BAIKNLFN_05519.
- ATP(4-) + 3'-dephospho-CoA(2-) → 2'-(5-triphosphoribosyl)-3'-dephospho-CoA(6-) + adenine in the cytosol. triphosphoribosyl-dephospho-CoA synthase (EC 2.4.2.52), encoded by BAIKNLFN_02146.
- ATP(4-) + thiamine(1+) monophosphate(2-) → ADP(3-) + thiamine(1+) diphosphate(3-) in the cytosol. thiamine-phosphate kinase (EC 2.7.4.16), encoded by BAIKNLFN_01905.
- H2O + thiamine(1+) diphosphate(3-) → hydron + phosphate + thiamine(1+) monophosphate(2-) in the cytosol. thiamin pyrophosphatase (EC 3.6.1, 3.6.1.-, 3.6.1.15), encoded by BAIKNLFN_03026.
- 2 6,7-dimethyl-8-(1-D-ribityl)lumazine → 5-amino-6-(D-ribitylamino)uracil + riboflavin in the cytosol. riboflavin synthase (EC 2.5.1.9), encoded by BAIKNLFN_03707.
- 4-amino-5-hydroxymethyl-2-methylpyrimidine + ATP(4-) → 4-amino-2-methyl-5-phosphonatooxymethylpyrimidine(2-) + ADP(3-) + hydron in the cytosol. hydroxymethylpyrimidine kinase (ATP) (EC 2.7.1.49), encoded by BAIKNLFN_04346 or BAIKNLFN_04751.
- 4-amino-2-methyl-5-phosphonatooxymethylpyrimidine(2-) + ATP(4-) → 4-amino-2-methyl-5-diphosphonatooxymethylpyrimidine(3-) + ADP(3-) in the cytosol. phosphomethylpyrimidine kinase (EC 2.7.4.7), encoded by BAIKNLFN_04346.
- 4-amino-2-methyl-5-diphosphonatooxymethylpyrimidine(3-) + H2O → 4-amino-2-methyl-5-phosphonatooxymethylpyrimidine(2-) + hydron + phosphate in the cytosol. 2-Methyl-4-amino-5-hydroxymethylpyrimidine diphosphatase, encoded by BAIKNLFN_01937 or BAIKNLFN_03026.
- chorismate(2-) ⇌ isochorismate(2-) in the cytosol. isochorismate synthase (EC 5.4.4.2), encoded by BAIKNLFN_04588.
- H2O + isochorismate(2-) → 2,3-dihydroxy-2,3-dihydrobenzoate + pyruvate in the cytosol. isochorismatase (EC 3.3.2.1), encoded by BAIKNLFN_02127.
- (S)-4-amino-5-oxopentanoic acid ⇌ 5-aminolevulinic acid in the cytosol. glutamate-1-semialdehyde aminotransferase (EC 5.4.3.8), encoded by BAIKNLFN_01613.
- 2 5-aminolevulinic acid → 2 H2O + hydron + porphobilinogen(1-) in the cytosol. porphobilinogen synthase (EC 4.2.1.24), encoded by BAIKNLFN_01859.
- H2O + 4 porphobilinogen(1-) → preuroporphyrinogen(8-) + 4 ammonium in the cytosol. hydroxymethylbilane synthase (EC 2.5.1.61, 4.3.1.8), encoded by BAIKNLFN_00624.
- preuroporphyrinogen(8-) → H2O + uroporphyrinogen III(8-) in the cytosol. uroporphyrinogen-III synthase (EC 4.2.1.75), encoded by BAIKNLFN_00623.
- 2 (S)-S-adenosyl-L-methionine + uroporphyrinogen III(8-) → 2 S-adenosyl-L-homocysteine zwitterion + precorrin-2(7-) + hydron in the cytosol. uroporphyrinogen methyltransferase (EC 2.1.1.107), encoded by BAIKNLFN_00150.
- chorismate(2-) + L-glutamine → 4-amino-4-deoxychorismate(1-) + L-glutamate(1-) in the cytosol. 4-amino-4-deoxychorismate synthase (EC 2.6.1.85), encoded by BAIKNLFN_03906 and BAIKNLFN_00142.
- 4-amino-4-deoxychorismate(1-) → 4-aminobenzoate + hydron + pyruvate in the cytosol. 4-aminobenzoate synthase (EC 4.1.3.38), encoded by BAIKNLFN_02864 or BAIKNLFN_00934.
- 4-aminobenzoate + (2-amino-4-hydroxy-7,8-dihydropteridin-6-yl)methyl diphosphate(3-) → 7,8-dihydropteroate + diphosphate(3-) in the cytosol. dihydropteroate synthase (EC 2.5.1.15), encoded by BAIKNLFN_05593.
- ATP(4-) + 7,8-dihydropteroate + L-glutamate(1-) → ADP(3-) + dihydrofolate(2-) + hydron + phosphate in the cytosol. dihydrofolate synthase (EC 6.3.2.12, 6.3.2.17), encoded by BAIKNLFN_04636.
- N-(4-aminobenzoyl)-L-glutamate + H2O ⇌ 4-aminobenzoate + L-glutamate(1-) in the cytosol. p-aminobenzoyl-glutamate hydrolase, encoded by BAIKNLFN_03294 and BAIKNLFN_03295.
- ATP(4-) + L-cysteine zwitterion + L-glutamate(1-) → ADP(3-) + L-gamma-glutamyl-L-cysteinate(1-) + hydron + phosphate in the cytosol. gamma-glutamylcysteine synthetase (EC 6.3.2.2), encoded by BAIKNLFN_05049.
- ATP(4-) + L-gamma-glutamyl-L-cysteinate(1-) + glycine → ADP(3-) + glutathionate(1-) + hydron + phosphate in the cytosol. glutathione synthetase (EC 6.3.2.3), encoded by BAIKNLFN_05353.
- H2O + NMN(-) → ammonium + nicotinate D-ribonucleotide(2-) in the cytosol. nicotinamide-nucleotide amidase (EC 3.5.1.42), encoded by BAIKNLFN_05061.
- ATP(4-) + deamido-NAD(2-) + ammonium → adenosine 5'-monophosphate(2-) + hydron + NAD(1-) + diphosphate(3-) in the cytosol. NAD synthase (nh3) (EC 6.3.1.5, 6.3.5.1), encoded by BAIKNLFN_03787.
- ATP(4-) + 1-deoxy-D-xylulose → ADP(3-) + 1-deoxy-D-xylulose 5-phosphate(2-) + hydron in the cytosol. 1-Deoxy-D-xylulose kinase (EC 2.7.1), encoded by BAIKNLFN_00362.
- 3-methyl-2-oxobutanoate + H2O + (6R)-5,10-methylenetetrahydrofolate(2-) → 2-dehydropantoate + (6S)-5,6,7,8-tetrahydrofolate(2-) in the cytosol. 3-methyl-2-oxobutanoate hydroxymethyltransferase (EC 2.1.2.11), encoded by BAIKNLFN_01592.
- ATP(4-) + thiamine(1+) → ADP(3-) + hydron + thiamine(1+) monophosphate(2-) in the cytosol. thiamine kinase (EC 2.7.1.89), encoded by BAIKNLFN_02874.
- chorismate(2-) → 4-hydroxybenzoate + pyruvate in the cytosol. Chorismate pyruvate lyase (EC 4.1.3.40), encoded by BAIKNLFN_00934 or BAIKNLFN_02864.
- L-aspartate(1-) + ubiquinone-8 → hydron + iminoaspartate + ubiquinol-8 in the cytosol. L-aspartate oxidase, encoded by BAIKNLFN_04902.
- glycerone phosphate(2-) + iminoaspartate → 2 H2O + phosphate + quinolinate(2-) in the cytosol. quinolinate synthase (EC 2.5.1.72), encoded by BAIKNLFN_02278.
- L-aspartate(1-) + fumarate(2-) → hydron + iminoaspartate + succinate(2-) in the cytosol. L-aspartate oxidase (EC 1.5.99), encoded by BAIKNLFN_04902.
- L-aspartate(1-) + menaquinone-8 → hydron + iminoaspartate + menaquinol-8 in the cytosol. L-aspartate oxidase, encoded by BAIKNLFN_04902.
- L-aspartate(1-) + dioxygen → hydrogen peroxide + hydron + iminoaspartate in the cytosol. L-aspartate oxidase (EC 1.4.3.16), encoded by BAIKNLFN_04902.
- N-(2,3-dihydroxybenzoyl)-L-serinate + H2O → 2,3-dihydroxybenzoate + L-serine in the cytosol. 2,3-dihydroxybenzoylserine hydrolase, no gene assigned.
- H2O + NMN(-) → hydron + nicotinamide + D-ribofuranose 5-phosphate(2-) in the cytosol. NMN nucleosidase (EC 3.2.2.14), no gene assigned.
- (8S)-8-amino-7-oxononanoic acid zwitterion + (S)-S-adenosyl-L-methionine ⇌ S-adenosyl-4-methylthio-2-oxobutanoate + (7R,8S)-7,8-diammoniononanoate in the cytosol. adenosylmethionine-8-amino-7-oxononanoate transaminase (EC 2.6.1.62), encoded by BAIKNLFN_02376.
- ATP(4-) + CO2 + (7R,8S)-7,8-diammoniononanoate → ADP(3-) + (4R,5S)-dethiobiotin(1-) + 3 hydron + phosphate in the cytosol. dethiobiotin synthase (EC 6.3.3.3), encoded by BAIKNLFN_02380.
- glutathionate(1-) + H2O → L-cysteinylglycine zwitterion + L-glutamate(1-) in the periplasm. glutathione hydralase (periplasmic) (EC 3.4.19, 3.4.19.13), encoded by BAIKNLFN_00228.
- (S)-S-adenosyl-L-methionine + malonyl-CoA(5-) → S-adenosyl-L-homocysteine zwitterion + malonyl-CoA methyl ester(4-) in the cytosol. Malonyl-CoA methyltransferase, encoded by BAIKNLFN_02379.
- (S)-S-adenosyl-L-methionine + NADPH(4-) + L-tyrosine → p-cresol + 5'-deoxyadenosine + dehydroglycinate + hydron + L-methionine + NADP(3-) in the cytosol. tyrosine lyase (EC 4.1.99.19), encoded by BAIKNLFN_00870.
- (S)-S-adenosyl-L-methionine + prephenate(2-) → S-adenosyl-S-carboxymethyl-L-homocysteine dizwitterion + H2O + keto-phenylpyruvate in the cytosol. carboxy-S-adenosyl-L-methionine synthase, encoded by BAIKNLFN_04050.
- 4-hydroxy-L-threonine + ATP(4-) → ADP(3-) + hydron + 4-(phosphonatooxy)-L-threonine(2-) in the cytosol. 4-Hydroxy-L-threonine kinase (EC 2.7.1), encoded by BAIKNLFN_01464.
- GTP(4-) + 3 H2O → 2,5-diamino-6-(1-D-ribosylamino)pyrimidin-4(3H)-one 5'-phosphate(2-) + formate + 2 hydron + diphosphate(3-) in the cytosol. GTP cyclohydrolase II (25drapp) (EC 3.5.4.25), encoded by BAIKNLFN_03231.
- ATP(4-) + GTP(4-) → adenosine 5'-monophosphate(2-) + guanosine 3'-diphosphate 5'-triphosphate(7-) + hydron in the cytosol. GTP diphosphokinase (EC 2.7.6.5), encoded by BAIKNLFN_05155.
- guanosine 3'-diphosphate 5'-triphosphate(7-) + H2O → GTP(4-) + diphosphate(3-) in the cytosol. guanosine 3'-diphosphate 5'-triphosphate 3'-diphosphatase (EC 3.1.7.2), encoded by BAIKNLFN_00449.
- GTP(4-) + H2O → 7,8-dihydroneopterin 3'-triphosphate(4-) + formate + hydron in the cytosol. GTP cyclohydrolase I (EC 3.5.4.16), encoded by BAIKNLFN_04401.
- 7,8-dihydroneopterin 3'-triphosphate(4-) + H2O → 7,8-dihydroneopterin 3'-phosphate(2-) + hydron + diphosphate(3-) in the cytosol. Dihydroneopterin triphosphate pyrophosphatase (EC 3.6.1.67), encoded by BAIKNLFN_04045 or BAIKNLFN_01558.
- 7,8-dihydroneopterin 3'-triphosphate(4-) ⇌ 7,8-dihydromonapterin 3-triphosphate(4-) in the cytosol. dihydroneopterin triphosphate 2'-epimerase (EC 5.1.99.), encoded by BAIKNLFN_04624.
- 7,8-dihydroneopterin 3'-triphosphate(4-) + H2O → acetaldehyde + 5,6,7,8-tetrahydropterin-6-carboxylate + hydron + triphosphate(4-) in the cytosol. 6-carboxy-5,6,7,8-tetrahydropterin synthase (EC 4.1.2.50), encoded by BAIKNLFN_05135.
- H2O + guanosine 3',5'-bis(diphosphate)(6-) → GDP(3-) + diphosphate(3-) in the cytosol. guanosine-3',5'-bis(diphosphate) 3'-diphosphatase (EC 3.1.7.2), encoded by BAIKNLFN_00449.
- ATP(4-) + GDP(3-) → adenosine 5'-monophosphate(2-) + hydron + guanosine 3',5'-bis(diphosphate)(6-) in the cytosol. GDP diphosphokinase (EC 2.7.6.5), encoded by BAIKNLFN_05155 or BAIKNLFN_00449.